Butanoate metabolism in Pseudomonas syringae
Subsystem of Pseudomonas_syringae_pv__tomato_DC3000_SEED_model (roschlec/phdproject), a genome-scale metabolic model of Pseudomonas syringae. It holds 3 reactions and 6 genes.
The model file names no subsystems; reactions are grouped by the subsystem or pathway that their identifiers have in BiGG, VMH, KEGG or MetaCyc, so a group may be only a fragment of its pathway.

1. rxn02768 (rxn02768_c0), EC 4.2.1.-, 4.2.1.167
   H2O + Glutaconyl-1-CoA <=> 2-Hydroxyglutaryl-CoA  (cytosol_0)
   Genes: fig|6666666.380013.peg.3108

2. Acetoin racemase (rxn02115_c0), EC 5.1.2.4
   ACTN <=> (S)-Acetoin  (cytosol_0)
   Genes: fig|6666666.380013.peg.607

3. Acetoacetate:CoA ligase (AMP-forming) (rxn00988_c0), EC 6.2.1.16
   ATP + CoA + Acetoacetate => PPi + AMP + H+ + Acetoacetyl-CoA  (cytosol_0)
   Genes: (fig|6666666.380013.peg.4346 or fig|6666666.380013.peg.4348 or fig|6666666.380013.peg.3162 or fig|6666666.380013.peg.4974) and unknown gene

Genes: fig|6666666.380013.peg.3108, fig|6666666.380013.peg.607, fig|6666666.380013.peg.4346, fig|6666666.380013.peg.4348, fig|6666666.380013.peg.3162, fig|6666666.380013.peg.4974